AGORA2 Streptococcus pneumoniae SPN061370: genome-scale metabolic model of Streptococcus pneumoniae SPN061370 (version 2.01)
AGORA2 reconstructs the metabolism of human-associated microbes: drafts from KBase/ModelSEED refined with the DEMETER pipeline (Heinken et al. 2023, PMID 36658342).

The model has 1097 reactions, 947 metabolites and 650 genes. Metabolites by compartment: cytosol 804, extracellular space 143.

Subsystems (reactions, genes):
- Exchange/demand reaction: 157, 110
- Transport, extracellular: 142, 131
- Glycerophospholipid metabolism: 123, 15
- Fatty acid synthesis: 92, 3
- Nucleotide interconversion: 53, 24
- Cell wall biosynthesis: 52, 20
- Glycolysis/gluconeogenesis: 30, 30
- Folate metabolism: 23, 17
- Valine, leucine, and isoleucine metabolism: 22, 12
- Pyrimidine synthesis: 22, 15
- Starch and sucrose metabolism: 20, 9
- Ubiquinone and other terpenoid-quinone biosynthesis: 18, 1
- Methionine and cysteine metabolism: 18, 20
- Peptide metabolism: 18, 2
- Pentose phosphate pathway: 18, 16
- Pyruvate metabolism: 15, 18
- Arginine and proline metabolism: 14, 10
- Aminosugar metabolism: 13, 18
- Glycine, serine, alanine, and threonine metabolism: 12, 10
- Vitamin B12 metabolism: 11, 1
- Purine synthesis: 11, 9
- Vitamin B2 metabolism: 11, 9
- Phenylalanine metabolism: 11, 12
- NAD metabolism: 11, 9
- Galactose metabolism: 10, 12
- CoA synthesis: 9, 11
- Terpenoid backbone biosynthesis: 9, 1
- Thiamine metabolism: 9, 12
- Lysine metabolism: 8, 8
- Alanine and aspartate metabolism: 8, 9
- Tryptophan metabolism: 8, 11
- Plant polysaccharide degradation: 8, 1
- Purine catabolism: 7, 5
- Heme synthesis: 7, 2
- Pyrimidine catabolism: 7, 7
- Fructose and mannose metabolism: 7, 7
- Pentose and glucuronate interconversions: 6, 4
- Glutamate metabolism: 6, 5
- Glutathione metabolism: 5, 3
- Drug metabolism: 5, 4
- Squalene and cholesterol synthesis: 5, 5
- Reactions with no subsystem: 4, 5
- Urea cycle: 4, 2
- Vitamin B6 metabolism: 3, 4
- Tetrahydrobiopterin metabolism: 3, 2
- Cholesterol metabolism: 3, 2
- Hyaluronan metabolism: 3, 0
- Inositol phosphate metabolism: 3, 1
- Propanoate metabolism: 3, 4
- Tyrosine metabolism: 3, 4
- Butanoate metabolism: 2, 5
- Fatty acid oxidation: 2, 3
- Nucleotide salvage pathway: 2, 3
- Citric acid cycle: 2, 0
- Nucleotide sugar metabolism: 2, 3
- tRNA Charging: 2, 1
- ROS detoxification: 2, 2
- Benzoate degradation: 1, 1
- Ascorbate and aldarate metabolism: 1, 1
- Biotin metabolism: 1, 3
- Lipopolysaccharide biosynthesis: 1, 1
- Miscellaneous: 1, 1
- Biosynthesis of siderophore group nonribosomal peptides: 1, 1
- Glyoxylate and dicarboxylate metabolism: 1, 1
- Oxidative phosphorylation: 1, 1
- Lipoate metabolism: 1, 1
- Others: 1, 2
- Sulfur metabolism: 1, 2
- Methane metabolism: 1, 0
- Unassigned: 1, 4